1354.41 (emmamglass/PATHGENN): Lysine biosynthesis
Organism: Enterococcus hirae
11 reactions and 20 genes.
The model file names no subsystems; reactions are grouped by the subsystem or pathway that their identifiers have in BiGG, VMH, KEGG or MetaCyc, so a group may be only a fragment of its pathway.
Identifiers like caci:CLOAM0632 are KEGG genes, often of other species, which seem to stand in for this genome's matching genes.

1. N6-Acetyl-LL-2,6-diaminoheptanedioate amidohydrolase, EC 3.5.1.47
   N-acetyl-LL-2,6-diaminopimelate + H2O ⇌ LL-2,6-Diaminopimelate + Acetate  (cytosol)
   Genes: caci:CLOAM0632

2. N-Succinyl-LL-2,6-diaminoheptanedioate amidohydrolase, EC 3.5.1.18
   N-Succinyl-L-2,6-diaminopimelate + H2O ⇌ Succinate + LL-2,6-Diaminopimelate  (cytosol)
   Genes: stc:str1127 or ehr:EHR_08345 or ehr:EHR_08425 or lacy:A4V08_35160 or ehr:EHR_13595

3. DAPE, EC 5.1.1.7
   LL-2,6-Diaminopimelate ⇌ meso-2,6-Diaminopimelate  (cytosol)
   Genes: ehr:EHR_03110

4. DAP-decarboxylase, EC 4.1.1.20
   meso-2,6-Diaminopimelate + H+ → L-Lysine + CO2  (cytosol)
   Genes: ehr:EHR_03115 or odi:ODI_R2449 or caer:CSV91_01285

5. Udp-N-Acetylmuramoyl-L-Alanyl-D-Glutamate:(L)-Meso-2,6-Diaminoheptanedioate Gamma-Ligase (Adp-Forming), EC 6.3.2.13
   ATP + meso-2,6-Diaminopimelate + UDP-N-acetylmuramoyl-L-alanyl-D-glutamate → UDP-N-acetylmuramoyl-L-alanyl-D-gamma-glutamyl-meso-2-6-diaminopimelate + ADP + Phosphate + H+  (cytosol)

6. UDP-N-acetylmuramoyl-L-alanyl-D-glutamyl-meso-2,6-diaminopimeloyl-D-alanyl-D-alanine synthetase, EC 6.3.2.10, 6.3.2.15
   UDP-N-acetylmuramoyl-L-alanyl-D-gamma-glutamyl-meso-2-6-diaminopimelate + ATP + Ala-Ala ⇌ UDP-N-acetylmuramoyl-L-alanyl-D-glutamyl-6-carboxy-L-lysyl-D-alanyl- D-alanine + ADP + Phosphate + H+  (cytosol)
   Genes: halk:CUU95_12670 or ehr:EHR_14370 or hmo:HM1_1592 or ehr:EHR_03910 or slac:SKTS_14590

7. 2-Aminoadipic Aminotransferase, EC 2.6.1.39
   L-2-Aminoadipate + 2-Oxoglutarate ⇌ 2-Oxoadipate + L-Glutamate  (cytosol)
   Genes: cck:Ccar_08480 or eac:EAL2_c09840

8. Acetyl-L,L-diaminopimelate aminotransferase, EC 2.6.1.-
   2-Oxoglutarate + N-acetyl-LL-2,6-diaminopimelate ⇌ L-Glutamate + L-2-Acetamido-6-oxopimelate  (cytosol)
   Genes: ehr:EHR_03070

9. Acetyl-CoA:L-2,3,4,5-tetrahydrodipicolinate N2-acetyltransferase, EC 2.3.1.89
   tetrahydrodipicolinate + H2O + Acetyl-CoA ⇌ L-2-Acetamido-6-oxopimelate + CoA  (cytosol)
   Genes: ehr:EHR_03090

10. (S)-2,3,4,5-tetrahydropyridine-2,6-dicarboxylate:NAD(P)+ oxidoreductase, EC 1.3.1.26
   NAD + tetrahydrodipicolinate ⇌ Dihydrodipicolinate + NADH + H+  (cytosol)
   Genes: edu:LIU_13020

11. (S)-2,3,4,5-tetrahydropyridine-2,6-dicarboxylate:NAD(P)+ oxidoreductase, EC 1.3.1.26
   NADP + tetrahydrodipicolinate ⇌ NADPH + H+ + Dihydrodipicolinate  (cytosol)
   Genes: edu:LIU_13020

Genes: caci:CLOAM0632, stc:str1127, ehr:EHR_08345, ehr:EHR_08425, lacy:A4V08_35160, ehr:EHR_13595, halk:CUU95_12670, ehr:EHR_14370, hmo:HM1_1592, ehr:EHR_03910, slac:SKTS_14590, ehr:EHR_03115, odi:ODI_R2449, caer:CSV91_01285, cck:Ccar_08480, eac:EAL2_c09840, ehr:EHR_03110, ehr:EHR_03090, edu:LIU_13020, ehr:EHR_03070